One subsystem of AGORA2 Bacillus amyloliquefaciens TA208, a genome-scale metabolic model of Bacillus amyloliquefaciens TA208, version 2.01: 4 reactions and 6 genes.

1. (5-Glutamyl)-peptide:amino-acid 5-glutamyltransferase, EC 2.3.2.2
   L-3-Cyanoalanine + L-glutamate + H+ ⇌ gamma-Glutamyl-beta-cyanoalanine + H2O  (cytosol)
   Genes: BAMTA208_RS17660 or BAMTA208_RS07565
   MetaNetX MNXR74185

2. (5-Glutamyl)-peptide:amino-acid 5-glutamyltransferase, EC 2.3.2.2
   L-3-Cyanoalanine + L-glutamate + 2 H+ → gamma-Glutamyl-3-aminopropiononitrile + CO2 + H2O  (cytosol)
   Genes: BAMTA208_RS07565 or BAMTA208_RS17660
   MetaNetX MNXR79647

3. Alanyl Aminopeptidase (Cys-Gly), EC 3.4.11.1, 3.4.11.2, 3.4.11.23, 3.4.13.-, 3.4.13.18
   L-cysteinylglycine + H2O → L-cysteine + Glycine  (cytosol)
   Genes: (BAMTA208_RS00750 or BAMTA208_RS03540) or BAMTA208_RS15375 or BAMTA208_RS12095
   Rhea 28786; KEGG R00899; MetaNetX MNXR95828

4. Gamma-glutamyltransferase, EC 2.3.2.2
   L-cysteinylglycine + L-glutamate → Reduced glutathione + H2O  (cytosol)
   Genes: BAMTA208_RS07565 or BAMTA208_RS17660
   MetaNetX MNXR31648

Genes: BAMTA208_RS17660, BAMTA208_RS07565, BAMTA208_RS00750, BAMTA208_RS03540, BAMTA208_RS15375, BAMTA208_RS12095

Subsystem: Glutathione metabolism